GCF_964063355.1_Latilactobacillus_curvatus_CIRM-BIA2781_protein_gapfilled_noO2_appliedMedium (Shinzen31/content): Porphyrin and chlorophyll metabolism
Organism: an organism or community that the file does not name
6 reactions and 3 genes.
The model file names no subsystems; reactions are grouped by the subsystem or pathway that their identifiers have in BiGG, VMH, KEGG or MetaCyc, so a group may be only a fragment of its pathway.

- Siroheme + 2 H+ <=> Sirohydrochlorin + Fe2+ in the cytosol. S-Adenosyl-L-methionine:uroporphyrin-III C-methyltransferase (EC 4.99.1.4), no gene assigned.
- Cbl + ATP => Calomide + Triphosphate in the cytosol. ATP:cob(I)alamin Co-beta-adenosyltransferase (EC 2.5.1.17), encoded by WP_039099163.1 or WP_076787130.1.
- Cobinamide + ATP + H+ => Triphosphate + Adenosyl cobinamide in the cytosol. ATP:cobinamide Cobeta-adenosyltransferase (EC 2.5.1.17), encoded by WP_039099163.1 or WP_076787130.1.
- tRNA-Glu + ATP + L-Glutamate => L-Glutamyl-tRNA-Glu + PPi + AMP + H+ in the cytosol. L-Glutamate:tRNA(Glu) ligase (AMP-forming) (EC 6.1.1.17, 6.1.1.24), encoded by WP_064776887.1 or WP_064776887.1.
- CoproporphyrinogenIII + 3 A <=> Coproporphyrin III + 3 AH2 in the cytosol. rxn11593, no gene assigned.
- Cob(I)yrinate diamide + ATP + H+ => Adenosyl cobyrinate diamide + Triphosphate in the cytosol. ATP:cob(I)yrinic acid-a,c-diamide Cobeta-adenosyltransferase (EC 2.5.1.17), encoded by WP_039099163.1 or WP_076787130.1.